modelPtHT (jdtibochab/sensitivityAnalysis): Transport, peroxisome
Organism: Phaeodactylum tricornutum CCAP 1055/1
20 reactions and 4 genes.

1. Phosphoenolpyruvate: Pi antiporter, vacuole(peroxisome) (PPTPt_x)
   Phosphate [peroxisome] + Phosphoenolpyruvate [cytosol] <=> Phosphate [cytosol] + Phosphoenolpyruvate [peroxisome]
   Genes: PHATRDRAFT_40492

2. O-succinylbenzoate transport from plastid to peroxisome (SUCBZt_x)
   O-Succinylbenzoate [chloroplast] <=> O-Succinylbenzoate [peroxisome]

3. Glycolate transport, glyoxysome (GLYCLTtp)
   Glycolate [cytosol] => Glycolate [peroxisome]
   Genes: PHATRDRAFT_31436

4. Transport reaction for malate (MAL_Ltx)
   L-Malate [peroxisome] <=> L-Malate [cytosol]
   Genes: PHATRDRAFT_31436

5. Isocitrate shuttle (ICITt_x)
   Isocitrate [peroxisome] <=> Isocitrate [cytosol]
   Genes: PHATRDRAFT_31436

6. O2 transport glycosome (O2tp)
   O2 [cytosol] <=> O2 [peroxisome]

7. H2O transport  peroxisomal (H2Otp)
   H2O [cytosol] <=> H2O [peroxisome]

8. AMP transporter, peroxisome (AMPtp)
   AMP [cytosol] <=> AMP [peroxisome]
   Genes: PHATRDRAFT_31436

9. Phosphate peroxisomal transport via proton symport (PIt2p)
   H+ [cytosol] + Phosphate [cytosol] <=> H+ [peroxisome] + Phosphate [peroxisome]
   Genes: PHATRDRAFT_31436

10. H transporter, peroxisome (Htx)
   H+ [cytosol] <=> H+ [peroxisome]

11. NADP transport, glyoxysome (NADPtxu)
   NADP+ [cytosol] => NADP+ [peroxisome]

12. Nad transport, glycosomal (NADtx)
   NAD+ [cytosol] => NAD+ [peroxisome]

13. Mitochondrial Carrier (MC) TCDB:2.A.29.20.1 (r0812)
   ATP [cytosol] + AMP [peroxisome] => AMP [cytosol] + ATP [peroxisome]
   Genes: PHATRDRAFT_23723

14. Acetyl-CoA/AMP antiporter: cytosol to peroxisome (ACCOAt_x)
   Acetyl-CoA [cytosol] + AMP [peroxisome] => AMP [cytosol] + Acetyl-CoA [peroxisome]
   Genes: PHATRDRAFT_3755

15. FAD/AMP antiporter: cytosol to peroxisome (FADt_x)
   FAD [cytosol] + AMP [peroxisome] => AMP [cytosol] + FAD [peroxisome]
   Genes: PHATRDRAFT_3755

16. Succinate transporter, peroxisome (SUCCtp)
   Succinate [peroxisome] => Succinate [cytosol]
   Genes: PHATRDRAFT_31436

17. Glyoxylate transport  peroxisomal (GLXtp)
   Glyoxylate [cytosol] => Glyoxylate [peroxisome]
   Genes: PHATRDRAFT_31436

18. CO2 peroxisomal transport (CO2tp)
   CO2 [cytosol] <=> CO2 [peroxisome]

19. Pyruvate transport out of peroxisome into the cytosol (PYRt_x)
   Pyruvate [peroxisome] => Pyruvate [cytosol]
   Genes: PHATRDRAFT_31436

20. Carnitine transport into peroxsiome (CRNtp)
   L-Carnitine [cytosol] => L-Carnitine [peroxisome]